One subsystem of Path2Models BMID000000140781, a genome-scale metabolic model of Desulfobacterium autotrophicum (strain ATCC 43914 / DSM 3382 / HRM2): 43 reactions and 55 genes.
The model assigns no subsystems; reactions are grouped by the KEGG pathway of their KEGG reaction, so a group may be only a fragment of its pathway. Arrows are two-way because the pipeline did not curate directions.

- 4 H(+) + uroporphyrinogen I <-> 4 CO(2) + coproporphyrinogen I in the intracellular. Uroporphyrinogen I carboxy-lyase (EC 4.1.1.37), encoded by HRM2_14190 or HRM2_47380 or MetaCyc_GHLR_3892_MONOMER or MetaCyc_GHLR_1419_MONOMER or MetaCyc_GHLR_4735_MONOMER. KEGG R04972.
- 2 CO(2) + 2 5'-deoxyadenosine + protoporphyrinogen(2-) + 2 L-methionine zwitterion <-> 2 S-adenosyl-L-methionine + coproporphyrinogen III(4-) in the intracellular. coproporphyrinogen-III:S-adenosyl-L-methionine oxidoreductase(decarboxylating) (EC 1.3.99.22), encoded by HRM2_32990 or MetaCyc_GHLR_3298_MONOMER or MetaCyc_GHLR_4808_MONOMER or MetaCyc_GHLR_1495_MONOMER. KEGG R06895.
- H(+) + 2 S-adenosyl-L-homocysteine + dihydrosirohydrochlorin <-> 2 S-adenosyl-L-methionine + uroporphyrinogen III(8-) in the intracellular. S-adenosyl-L-methionine:uroporphyrin-III C-methyltransferase (EC 2.1.1.107), encoded by HRM2_35960. KEGG R03194.
- H(+) + S-adenosyl-L-homocysteine + cobalt-factor III <-> S-adenosyl-L-methionine + cobalt-sirohydrochlorin in the intracellular. S-adenosyl-L-methionine:cobalt-factor-II C20-methyltransferase (EC 2.1.1.151), encoded by HRM2_02310. KEGG R05808.
- S-adenosyl-L-homocysteine + cobalt-precorrin 4 <-> S-adenosyl-L-methionine + cobalt-precorrin 3 in the intracellular. R05809 (EC 2.1.1.131), encoded by HRM2_02260. KEGG R05809.
- H(+) + S-adenosyl-L-homocysteine + cobalt-precorrin 5 <-> S-adenosyl-L-methionine + cobalt-precorrin 4 in the intracellular. cobalt-precorrin-4 methyltransferase (EC 2.1.1.133), encoded by HRM2_02280. KEGG R05810.
- H(+) + precorrin-3A(7-) + S-adenosyl-L-homocysteine <-> S-adenosyl-L-methionine + dihydrosirohydrochlorin in the intracellular. S-adenosyl-L-methionine:precorrin-4 C20-methyltransferase (EC 2.1.1.130), encoded by HRM2_02310. KEGG R03948.
- 2 H(+) + precorrin-4(8-) + S-adenosyl-L-homocysteine <-> precorrin-3B(7-) + S-adenosyl-L-methionine in the intracellular. S-adenosyl-L-methionine:precorrin-3B C17-methyltransferase (EC 2.1.1.131), encoded by HRM2_02260. KEGG R05180.
- H(+) + precorrin-5(8-) + S-adenosyl-L-homocysteine <-> precorrin-4(8-) + S-adenosyl-L-methionine in the intracellular. S-adenosyl-L-methionine:precorrin-4 C11 methyltransferase (EC 2.1.1.133), encoded by HRM2_02280 or MetaCyc_GHLR_228_MONOMER. KEGG R05181.
- 2 H(+) + CO(2) + precorrin-8X(7-) + 2 S-adenosyl-L-homocysteine <-> 2 S-adenosyl-L-methionine + precorrin-6B in the intracellular. S-Adenosyl-L-methionine:1-precorrin-6Y C5,15-methyltransferase (C-12-decarboxylating) (EC 2.1.1.132), encoded by HRM2_02290 or MetaCyc_GHLR_229_MONOMER. KEGG R05149.
- 2 H(+) + S-adenosyl-L-homocysteine + cobalt-precorrin-6A <-> S-adenosyl-L-methionine + Cobalt-precorrin 5B in the intracellular. S-adenosyl-L-methionine:cobalt-precorrin-5B (C1)-methyltransferase (EC 2.1.1.195), encoded by HRM2_00200. KEGG R07773.
- H(+) + acetaldehyde + Cobalt-precorrin 5B <-> 2 H(+) + H2O + cobalt-precorrin 5 in the intracellular. cobalt-precorrin 5A acylhydrolase (EC 3.7.1.12), encoded by HRM2_02270. KEGG R07772.
- H(+) + NADH(2-) + sirohydrochlorin <-> NAD(+) + dihydrosirohydrochlorin in the intracellular. S-Adenosyl-L-methionine:uroporphyrin-III C-methyltransferase (EC 1.3.1.76, 2.1.1.107), encoded by HRM2_10890. KEGG R03947.
- H(+) + cobalt-sirohydrochlorin <-> Co(2+) + sirohydrochlorin in the intracellular. sirohydrochlorin cobalt-lyase (EC 4.99.1.3), encoded by HRM2_07680 or HRM2_07700 or HRM2_45790 or MetaCyc_GHLR_768_MONOMER or MetaCyc_GHLR_770_MONOMER or MetaCyc_GHLR_4576_MONOMER. KEGG R05807.
- H(+) + 2 H(+) + siroheme <-> Fe(2+) + sirohydrochlorin in the intracellular. S-Adenosyl-L-methionine:uroporphyrin-III C-methyltransferase (EC 4.99.1.4), encoded by HRM2_10890 or MetaCyc_GHLR_3594_MONOMER. KEGG R02864.
- 4 H(+) + 4 Fe(2+) + dioxygen <-> 4 Fe(3+) + 2 H2O in the intracellular. Fe(II):oxygen oxidoreductase (EC 1.16.3.1), encoded by HRM2_30710. KEGG R00078.
- 2 H(+) + heme b <-> Fe(2+) + Protoporphyrin in the intracellular. protoheme ferro-lyase (protoporphyrin-forming) (EC 4.99.1.1), no gene assigned. KEGG R00310.
- 3 hydrogen peroxide + Protoporphyrin <-> protoporphyrinogen(2-) + 3 dioxygen in the intracellular. protoporphyrinogen-IX:oxygen oxidoreductase (EC 1.3.3.4), no gene assigned. KEGG R03222.
- 2 H(+) + dioxygen + coproporphyrinogen III(4-) <-> 2 CO(2) + 2 H2O + protoporphyrinogen(2-) in the intracellular. Coproporphyrinogen:oxygen oxidoreductase(decarboxylating) (EC 1.3.3.3), encoded by HRM2_32990. KEGG R03220.
- 4 H(+) + uroporphyrinogen III(8-) <-> 4 CO(2) + coproporphyrinogen III(4-) in the intracellular. Uroporphyrinogen-III carboxy-lyase (EC 4.1.1.37), encoded by HRM2_14190 or HRM2_47380 or MetaCyc_GHLR_3892_MONOMER or MetaCyc_GHLR_1419_MONOMER or MetaCyc_GHLR_4735_MONOMER. KEGG R03197.
- H(+) + O-phosphonato-L-threonine(2-) <-> CO(2) + (R)-1-ammoniopropan-2-yl phosphate(1-) in the intracellular. L-threonine-O-3-phosphate carboxy-lyase (EC 4.1.1.81), encoded by HRM2_45660. KEGG R06530.
- H(+) + ADP + adenosylcobinamide phosphate(1-) + phosphate <-> (R)-1-ammoniopropan-2-yl phosphate(1-) + ATP + adenosylcobyrate in the intracellular. adenosylcobyric acid:(R)-1-aminopropan-2-yl phosphate ligase (EC 6.3.1.10), encoded by HRM2_45650. KEGG R06529.
- 4 H(+) + 4 ADP + adenosylcobyrate + 4 L-glutamate + 4 phosphate <-> adenosylcob(III)yrinate a,c-diamide + 4 H2O + 4 ATP + 4 L-glutamine zwitterion in the intracellular. R05225 (EC 6.3.5.10), encoded by HRM2_02240 or MetaCyc_GHLR_224_MONOMER. KEGG R05225.
- H(+) + ATP + Cob(I)yrinate a,c diamide <-> adenosylcob(III)yrinate a,c-diamide + triphosphate(4-) in the intracellular. ATP:cob(I)yrinic acid-a,c-diamide Cobeta-adenosyltransferase (EC 2.5.1.17), encoded by HRM2_02250. KEGG R05220.
- H(+) + cob(I)inamide + ATP <-> triphosphate(4-) + adenosylcobinamide in the intracellular. ATP:cobinamide Cobeta-adenosyltransferase (EC 2.5.1.17), encoded by HRM2_02250 or MetaCyc_GHLR_225_MONOMER. KEGG R07268.
- H(+) + ADP + adenosylcobinamide phosphate(1-) <-> ATP + adenosylcobinamide in the intracellular. R05221 (EC 2.7.1.156), encoded by HRM2_02230. KEGG R05221.
- H(+) + GTP + adenosylcobinamide <-> H(+) + GDP(2-) + adenosylcobinamide phosphate(1-) in the intracellular. R06558 (EC 2.7.1.156), encoded by HRM2_02230. KEGG R06558.
- H(+) + GTP + adenosylcobinamide phosphate(1-) <-> diphosphate(3-) + adenosylcobinamide-GDP in the intracellular. R05222 (EC 2.7.7.62), encoded by HRM2_02230 or MetaCyc_GHLR_223_MONOMER. KEGG R05222.
- H(+) + GMP(3-) + adenosylcobalamin <-> adenosylcobinamide-GDP + alpha-ribazole in the intracellular. R05223 (EC 2.7.8.26), encoded by HRM2_45670. KEGG R05223.
- ATP + L-glutamate + tRNA(Glu) <-> diphosphate(3-) + AMP + L-glutamyl-tRNA(Glu) in the intracellular. L-glutamate:tRNA(Glu) ligase (AMP-forming) (EC 6.1.1.17, 6.1.1.24), encoded by HRM2_31340 or MetaCyc_GHLR_3132_MONOMER. KEGG R05578.
- H(+) + NADPH + L-glutamyl-tRNA(Glu) <-> (S)-4-amino-5-oxopentanoic acid zwitterion + NADP(+) + tRNA(Glu) in the intracellular. L-glutamate-semialdehyde: NADP+ oxidoreductase(L-glutamyl-tRNA(Glu)-forming) (EC 1.2.1.70), encoded by HRM2_10870 or MetaCyc_GHLR_1087_MONOMER. KEGG R04109.
- 5-aminolevulinate <-> (S)-4-amino-5-oxopentanoic acid zwitterion in the intracellular. (S)-4-Amino-5-oxopentanoate 4,5-aminomutase (EC 5.4.3.8), encoded by HRM2_20470 or MetaCyc_GHLR_2046_MONOMER. KEGG R02272.
- H(+) + adenosylcobinamide + ADP + phosphate <-> (2R)-2-hydroxypropylammonium + ATP + adenosylcobyrate in the intracellular. adenosylcobyric acid:(R)-1-aminopropan-2-ol ligase (ADP-forming) (EC 6.3.1.10), encoded by HRM2_45650. KEGG R07302.
- H2O + adenosylcobinamide <-> (2R)-2-hydroxypropylammonium + adenosylcobyrate in the intracellular. adenosylcobinamide amidohydrolase (EC 3.5.1.90), encoded by HRM2_45650. KEGG R05226.
- H(+) + ATP + cob(I)alamin <-> triphosphate(4-) + adenosylcobalamin in the intracellular. ATP:cob(I)alamin Co-beta-adenosyltransferase (EC 2.5.1.17), encoded by MetaCyc_GHLR_225_MONOMER. KEGG R01492.
- 2 H2O + 2 ATP + 2 L-glutamine zwitterion + hydrogenobyrinate <-> 2 H(+) + 2 ADP + 2 L-glutamate + 2 phosphate + hydrogenobyrinate a,c-diamide in the intracellular. R05224 (EC 6.3.5.9), encoded by HRM2_00190 or HRM2_42370 or MetaCyc_GHLR_19_MONOMER or MetaCyc_GHLR_4234_MONOMER. KEGG R05224.
- 2 H(+) + 2 ADP + 2 L-glutamate + 2 phosphate + cob(II)yrinic acid a,c diamide(4-) <-> cob(II)yrinate(6-) + 2 H2O + 2 ATP + 2 L-glutamine zwitterion in the intracellular. cobyrinate:L-glutamine amido-ligase (ADP-forming) (EC 6.3.5.11), encoded by HRM2_00190 or HRM2_42370. KEGG R05815.
- cob(II)yrinate(6-) <-> cobalt-precorrin-8X in the intracellular. R05814 (EC 5.4.1.2), encoded by HRM2_00180. KEGG R05814.
- H2O + uroporphyrinogen III(8-) <-> preuroporphyrinogen(8-) in the intracellular. Hydroxymethylbilane hydro-lyase(cyclizing) (EC 4.2.1.75), encoded by HRM2_35960. KEGG R03165.
- H2O + 4 porphobilinogen(1-) <-> 4 NH4(+) + preuroporphyrinogen(8-) in the intracellular. porphobilinogen:(4-[2-carboxyethyl]-3-[carboxymethyl]pyrrol-2-yl)methyltransferase (hydrolysing) (EC 2.5.1.61, 4.2.1.24, 4.3.1.8), encoded by HRM2_35950. KEGG R00084.
- H(+) + 2 H2O + porphobilinogen(1-) <-> 2 5-aminolevulinate in the intracellular. 5-aminolevulinate hydro-lyase (adding 5-aminolevulinate and cyclizing; porphobilinogen-forming) (EC 4.2.1.24), encoded by HRM2_27990 or MetaCyc_GHLR_2798_MONOMER. KEGG R00036.
- H(+) + precorrin-8X(7-) <-> hydrogenobyrinate in the intracellular. Precorrin 8X 11,12-methylmutase (EC 5.4.1.2), encoded by HRM2_00180 or MetaCyc_GHLR_18_MONOMER. KEGG R05177.
- H(+) + alpha-ribazole 5'-phosphate(2-) + nicotinate <-> 5,6-dimethylbenzimidazole + nicotinate beta-D-ribonucleotide in the intracellular. Nicotinate-nucleotide:dimethylbenzimidazole phospho-D-ribosyltransferase (EC 2.4.2.21), encoded by HRM2_06750 or HRM2_16020 or MetaCyc_GHLR_675_MONOMER or MetaCyc_GHLR_1602_MONOMER. KEGG R04148.

Genes: HRM2_32990, MetaCyc_GHLR_3298_MONOMER, MetaCyc_GHLR_4808_MONOMER, MetaCyc_GHLR_1495_MONOMER, HRM2_30710, HRM2_14190, HRM2_47380, MetaCyc_GHLR_3892_MONOMER, MetaCyc_GHLR_1419_MONOMER, MetaCyc_GHLR_4735_MONOMER, HRM2_35960, HRM2_35950, HRM2_27990, MetaCyc_GHLR_2798_MONOMER, HRM2_20470, MetaCyc_GHLR_2046_MONOMER, HRM2_10870, MetaCyc_GHLR_1087_MONOMER, HRM2_31340, MetaCyc_GHLR_3132_MONOMER, HRM2_10890, MetaCyc_GHLR_3594_MONOMER, HRM2_07680, HRM2_07700, HRM2_45790, MetaCyc_GHLR_768_MONOMER, MetaCyc_GHLR_770_MONOMER, MetaCyc_GHLR_4576_MONOMER, HRM2_02310, HRM2_02260, HRM2_02280, MetaCyc_GHLR_228_MONOMER, HRM2_00180, MetaCyc_GHLR_18_MONOMER, HRM2_00190, HRM2_42370, MetaCyc_GHLR_19_MONOMER, MetaCyc_GHLR_4234_MONOMER, HRM2_02250, HRM2_02240, MetaCyc_GHLR_224_MONOMER, MetaCyc_GHLR_225_MONOMER, HRM2_02230, MetaCyc_GHLR_223_MONOMER, HRM2_45660, HRM2_45670, HRM2_06750, HRM2_16020, MetaCyc_GHLR_675_MONOMER, MetaCyc_GHLR_1602_MONOMER, HRM2_45650, HRM2_02290, MetaCyc_GHLR_229_MONOMER, HRM2_02270, HRM2_00200

Subsystem: Porphyrin and chlorophyll metabolism